GCA_000012845.1 (dienerlab/2026_strain_course): pyruvate fermentation to (R)-acetoin I
Organism: an organism or community that the file does not name
7 reactions and 2 genes.

1. pyruvate:pyruvate acetaldehydetransferase (decarboxylating), EC 2.2.1.6
   2 Pyruvate + H+ => CO2 + ALCTT  (cytosol)
   Genes: CP000140_1_1002 or CP000140_1_2102

2. 2-Acetolactate pyruvate-lyase (carboxylating), EC 2.2.1.6
   ALCTT + TPP <=> Pyruvate + 2-Hydroxyethyl-ThPP  (cytosol)
   Genes: CP000140_1_1002 or CP000140_1_2102

3. pyruvate:thiamin diphosphate acetaldehydetransferase (decarboxylating), EC 2.2.1.6
   Pyruvate + H+ + TPP => CO2 + 2-Hydroxyethyl-ThPP  (cytosol)
   Genes: CP000140_1_1002 or CP000140_1_2102

4. (S)-2-Aceto-2-hydroxybutanoate pyruvate-lyase (carboxylating), EC 2.2.1.6
   2-Hydroxyethyl-ThPP + 2-Oxobutyrate <=> TPP + 2-Aceto-2-hydroxybutanoate  (cytosol)
   Genes: CP000140_1_1002 or CP000140_1_2102

5. (S)-2-Acetolactate pyruvate-lyase (carboxylating), EC 2.2.1.6
   TPP + (2S)-2-hydroxy-2-methyl-3-oxobutanoate <=> Pyruvate + 2-Hydroxyethyl-ThPP  (cytosol)
   Genes: CP000140_1_1002 or CP000140_1_2102

6. pyruvate:2-oxobutanoate acetaldehydetransferase (decarboxylating), EC 2.2.1.6
   Pyruvate + H+ + 2-Oxobutyrate => CO2 + 2-Aceto-2-hydroxybutanoate  (cytosol)
   Genes: CP000140_1_1002 or CP000140_1_2102

7. pyruvate:pyruvate acetaldehydetransferase (decarboxylating), EC 2.2.1.6
   2 Pyruvate + H+ => CO2 + (2S)-2-hydroxy-2-methyl-3-oxobutanoate  (cytosol)
   Genes: CP000140_1_1002 or CP000140_1_2102

Genes: CP000140_1_1002, CP000140_1_2102